The Consensus Genome-Scale Metabolic Model of Yeast (hongzhonglu/digital_cell_course): Synthesis and degradation of ketone bodies
Organism: Saccharomyces cerevisiae S288C
4 reactions and 2 genes.

reaction | equation | compartment | EC | gene rule | PMID
acetyl-CoA C-acetyltransferase | 2 acetyl-CoA <=> acetoacetyl-CoA + CoA | cytoplasm | 2.3.1.9 | ERG10 [YPL028W] | -
hydroxymethylglutaryl CoA synthase | acetoacetyl-CoA + acetyl-CoA + H2O => 3-hydroxy-3-methylglutaryl-CoA + CoA + H+ | cytoplasm | 2.3.3.10 | ERG13 [YML126C] | -
acetyl-CoA C-acetyltransferase | 2 acetyl-CoA <=> acetoacetyl-CoA + CoA | mitochondrion | 2.3.1.9 | ERG10 [YPL028W] | -
hydroxymethylglutaryl CoA synthase | acetoacetyl-CoA + acetyl-CoA + H2O => 3-hydroxy-3-methylglutaryl-CoA + CoA + H+ | mitochondrion | 2.3.3.10 | ERG13 [YML126C] | -

Genes: ERG10, ERG13